A KEGG organism pathway
Organism: Glaesserella parasuis SH03 (Prokaryotes > Bacteria > other Gammaproteobacteria > Glaesserella)
Derived from the reference map by orthology, which does not show that the pathway is active here.

[Reactions]
* L-Glutamate => L-Glutamyl 5-phosphate. ATP + L-Glutamate <=> ADP + L-Glutamyl 5-phosphate (R00239, EC 2.7.2.11). Catalysed by glutamate 5-kinase: JL26_02735.
* L-Glutamyl 5-phosphate => L-Glutamate 5-semialdehyde. L-Glutamate 5-semialdehyde + Orthophosphate + NADP+ <=> L-Glutamyl 5-phosphate + NADPH + H+ (R03313, EC 1.2.1.41). Catalysed by glutamate-5-semialdehyde dehydrogenase: JL26_07165.

This pathway is Carbapenem biosynthesis - Glaesserella parasuis SH03.
KEGG pathway hpas00332
Class: Metabolism > Biosynthesis of other secondary metabolites
